# Metabolic pathways - Streptomyces armeniacus (part 7 of 8)
KEGG pathway sarm01100
Organism: Streptomyces armeniacus (Prokaryotes > Bacteria > Actinomycetota > Streptomyces)
The steps and any description are KEGG's general ones. This genome's genes are matched to them by orthology.

## Further reactions
Heme <=> Heme O. Heme + H2O + trans,trans-Farnesyl diphosphate <=> Heme O + Diphosphate (R07411, EC 2.5.1.141). Catalysed by heme o synthase: DVA86_10435.
Heme <=> Biliverdin. Heme + 6 Reduced ferredoxin + 3 Oxygen + 6 H+ <=> Biliverdin + Fe2+ + CO + 6 Oxidized ferredoxin + 3 H2O (R11579, EC 1.14.15.20). Catalysed by heme oxygenase (biliverdin-producing, ferredoxin): DVA86_25800.
Hydroxyproline <=> L-1-Pyrroline-3-hydroxy-5-carboxylate. Hydroxyproline + NAD+ <=> L-1-Pyrroline-3-hydroxy-5-carboxylate + NADH + H+ (R03291, EC 1.5.1.2). Catalysed by pyrroline-5-carboxylate reductase: DVA86_08555, DVA86_26240, proC.
Hydroxyproline <=> L-1-Pyrroline-3-hydroxy-5-carboxylate. Hydroxyproline + NADP+ <=> L-1-Pyrroline-3-hydroxy-5-carboxylate + NADPH + H+ (R03293, EC 1.5.1.2). Catalysed by pyrroline-5-carboxylate reductase: DVA86_08555, DVA86_26240, proC.
alpha-D-Ribose 1-phosphate <=> D-Ribose 5-phosphate (R01057, EC 5.4.2.7). Catalysed by phosphopentomutase: DVA86_11690.
UMP <=> UTP. UTP + H2O <=> UMP + Diphosphate (R00662, EC 3.6.1.-). Catalysed by nucleoside triphosphate pyrophosphatase: DVA86_15545.
UMP <=> Uridine. UMP + H2O <=> Uridine + Orthophosphate (R00963, EC 3.1.3.5). Catalysed by 5'-nucleotidase: DVA86_02915, DVA86_34020; 5'-nucleotidase: DVA86_18330.
UMP <=> Uracil. UMP + Diphosphate <=> Uracil + 5-Phospho-alpha-D-ribose 1-diphosphate (R00966, EC 2.4.2.9). Catalysed by uracil phosphoribosyltransferase: DVA86_31335; pyrimidine operon attenuation protein / uracil phosphoribosyltransferase: DVA86_06780.
UMP <=> Uridine. UTP + Uridine <=> UDP + UMP (R00967). Catalysed by uridine kinase: DVA86_33140.
UMP <=> Uridine. GTP + Uridine <=> GDP + UMP (R00968, EC 2.7.1.48). Catalysed by uridine kinase: DVA86_33140.
UMP <=> Uridine. ITP + Uridine <=> IDP + UMP (R00970). Catalysed by uridine kinase: DVA86_33140.
UMP <=> Uridine. dGTP + Uridine <=> dGDP + UMP (R01880). Catalysed by uridine kinase: DVA86_33140.
UMP <=> Uridine. dTTP + Uridine <=> dTDP + UMP (R02097). Catalysed by uridine kinase: DVA86_33140.
UMP <=> Uridine. dCTP + Uridine <=> dCDP + UMP (R02327). Catalysed by uridine kinase: DVA86_33140.
UMP <=> Uridine. dUTP + Uridine <=> dUDP + UMP (R02332). Catalysed by uridine kinase: DVA86_33140.
Riboflavin <=> FMN. FMN + H2O <=> Riboflavin + Orthophosphate (R00548, EC 3.1.3.102). Catalysed by FMN hydrolase / 5-amino-6-(5-phospho-D-ribitylamino)uracil phosphatase: DVA86_13280.
Thiamin diphosphate <=> Thiamin monophosphate. Thiamin diphosphate + H2O <=> Thiamin monophosphate + Orthophosphate (R00615, EC 3.6.1.-). Catalysed by ribosome biogenesis GTPase / thiamine phosphate phosphatase: rsgA.
Thiamin diphosphate <=> Thiamin triphosphate. Thiamin diphosphate + ADP <=> Thiamin triphosphate + AMP (R11319, EC 2.7.4.3). Catalysed by adenylate kinase: DVA86_04900.
1-Phosphatidyl-D-myo-inositol <=> Inositol 1-phosphate. 1-Phosphatidyl-D-myo-inositol + H2O <=> Inositol 1-phosphate + 1,2-Diacyl-sn-glycerol (R03332, EC 3.1.4.3, 4.6.1.13). Catalysed by phospholipase C: DVA86_00175; 1-phosphatidylinositol phosphodiesterase: DVA86_08495.
Inositol 1-phosphate <=> myo-Inositol. Inositol 1-phosphate + H2O <=> myo-Inositol + Orthophosphate (R01185, EC 3.1.3.25). Catalysed by myo-inositol-1(or 4)-monophosphatase: DVA86_12905.
myo-Inositol <=> 2,4,6/3,5-Pentahydroxycyclohexanone. myo-Inositol + NAD+ <=> 2,4,6/3,5-Pentahydroxycyclohexanone + NADH + H+ (R01183, EC 1.1.1.18). Catalysed by myo-inositol 2-dehydrogenase / D-chiro-inositol 1-dehydrogenase: DVA86_12145, DVA86_17825.
2,4,6/3,5-Pentahydroxycyclohexanone <=> 3D-3,5/4-Trihydroxycyclohexane-1,2-dione. 2,4,6/3,5-Pentahydroxycyclohexanone <=> 3D-3,5/4-Trihydroxycyclohexane-1,2-dione + H2O (R02782, EC 4.2.1.44). Catalysed by inosose dehydratase: DVA86_12150.
3D-3,5/4-Trihydroxycyclohexane-1,2-dione <=> 5-Deoxy-D-glucuronate. 3D-3,5/4-Trihydroxycyclohexane-1,2-dione + H2O <=> 5-Deoxy-D-glucuronate (R08603, EC 3.7.1.22). Catalysed by 3D-(3,5/4)-trihydroxycyclohexane-1,2-dione acylhydrolase (decyclizing): iolD (DVA86_12170).
5-Deoxy-D-glucuronate <=> 2-Deoxy-5-keto-D-gluconic acid (R08503, EC 5.3.1.30). Catalysed by 5-deoxy-glucuronate isomerase: iolB (DVA86_12165).
1-Phosphatidyl-D-myo-inositol <=> Phosphatidyl-myo-inositol monomannoside. GDP-D-mannose + 1-Phosphatidyl-D-myo-inositol <=> GDP + Phosphatidyl-myo-inositol monomannoside (R12038, EC 2.4.1.345). Catalysed by phosphatidyl-myo-inositol alpha-mannosyltransferase: DVA86_06590.
Triacylated phosphatidyl-myo-inositol monomannoside <=> Triacylated phosphatidyl-myo-inositol dimannoside. GDP-D-mannose + Triacylated phosphatidyl-myo-inositol monomannoside <=> GDP + Triacylated phosphatidyl-myo-inositol dimannoside (R12041, EC 2.4.1.346). Catalysed by phosphatidyl-myo-inositol dimannoside synthase: DVA86_08985.
Phosphatidyl-myo-inositol monomannoside <=> Phosphatidyl-myo-inositol dimannoside. GDP-D-mannose + Phosphatidyl-myo-inositol monomannoside <=> GDP + Phosphatidyl-myo-inositol dimannoside (R12040, EC 2.4.1.346). Catalysed by phosphatidyl-myo-inositol dimannoside synthase: DVA86_08985.
Menaquinone <=> Menaquinol. Menaquinone + H+ + NADH <=> Menaquinol + NAD+ (R02964, EC 1.6.5.2). Catalysed by NAD(P)H dehydrogenase (quinone): DVA86_05845; NAD(P)H dehydrogenase (quinone): DVA86_23825; NAD(P)H dehydrogenase (quinone): DVA86_23840.
4-Hydroxybenzoate <=> 4-Hydroxybenzaldehyde. 4-Hydroxybenzaldehyde + NAD+ + H2O <=> 4-Hydroxybenzoate + NADH + H+ (R01293, EC 1.2.1.28). Catalysed by benzaldehyde dehydrogenase (NAD): DVA86_00560.
4-Hydroxybenzoate <=> 3,4-Dihydroxybenzoate. 4-Hydroxybenzoate + Oxygen + NADPH + H+ <=> 3,4-Dihydroxybenzoate + NADP+ + H2O (R01298, EC 1.14.13.2). Catalysed by p-hydroxybenzoate 3-monooxygenase: DVA86_14775, DVA86_15280.
2-Polyprenyl-6-methoxy-1,4-benzoquinone <=> 2-Polyprenyl-3-methyl-6-methoxy-1,4-benzoquinone. 2-Polyprenyl-6-methoxy-1,4-benzoquinone + S-Adenosyl-L-methionine <=> 2-Polyprenyl-3-methyl-6-methoxy-1,4-benzoquinone + S-Adenosyl-L-homocysteine (R08774). Catalysed by demethylmenaquinone methyltransferase / 2-methoxy-6-polyprenyl-1,4-benzoquinol methylase: DVA86_10745.
Links Ubiquinol and Ubiquinone. 2 Ubiquinol + Oxygen + 4 H+ <=> 2 Ubiquinone + 2 H2O + 4 H+ (R11325, EC 7.1.1.7). Catalysed by cytochrome bd ubiquinol oxidase subunit I: DVA86_29840; cytochrome bd ubiquinol oxidase subunit II: DVA86_19530, cydB (DVA86_29845).
L-Homocysteine <=> L-Methionine. S-Methyl-L-methionine + L-Homocysteine <=> 2 L-Methionine (R11063, EC 2.1.1.10). Catalysed by homocysteine S-methyltransferase: DVA86_22310.
meso-2,6-Diaminoheptanedioate <=> UDP-N-acetylmuramoyl-L-alanyl-gamma-D-glutamyl-meso-2,6-diaminopimelate. ATP + UDP-N-acetylmuramoyl-L-alanyl-D-glutamate + meso-2,6-Diaminoheptanedioate <=> ADP + Orthophosphate + UDP-N-acetylmuramoyl-L-alanyl-gamma-D-glutamyl-meso-2,6-diaminopimelate (R02788, EC 6.3.2.13). Catalysed by UDP-N-acetylmuramoyl-L-alanyl-D-glutamate--2,6-diaminopimelate ligase: DVA86_08290, DVA86_25985.
UDP-N-acetylmuramoyl-L-alanyl-gamma-D-glutamyl-meso-2,6-diaminopimelate <=> UDP-N-acetylmuramoyl-L-alanyl-D-glutamyl-6-carboxy-L-lysyl-D-alanyl-D-alanine. ATP + UDP-N-acetylmuramoyl-L-alanyl-gamma-D-glutamyl-meso-2,6-diaminopimelate + D-Alanyl-D-alanine <=> ADP + Orthophosphate + UDP-N-acetylmuramoyl-L-alanyl-D-glutamyl-6-carboxy-L-lysyl-D-alanyl-D-alanine (R04617, EC 6.3.2.10). Catalysed by UDP-N-acetylmuramoyl-tripeptide--D-alanyl-D-alanine ligase: DVA86_08295.
UDP-N-acetylmuramoyl-L-alanyl-D-glutamyl-6-carboxy-L-lysyl-D-alanyl-D-alanine <=> Undecaprenyl-diphospho-N-acetylmuramoyl-L-alanyl-D-glutamyl-meso-2,6-diaminopimeloyl-D-alanyl-D-alanine. UDP-N-acetylmuramoyl-L-alanyl-D-glutamyl-6-carboxy-L-lysyl-D-alanyl-D-alanine + di-trans,poly-cis-Undecaprenyl phosphate <=> UMP + Undecaprenyl-diphospho-N-acetylmuramoyl-L-alanyl-D-glutamyl-meso-2,6-diaminopimeloyl-D-alanyl-D-alanine (R05630, EC 2.7.8.13). Catalysed by phospho-N-acetylmuramoyl-pentapeptide-transferase: DVA86_08300.
Undecaprenyl-diphospho-N-acetylmuramoyl-L-alanyl-D-glutamyl-meso-2,6-diaminopimeloyl-D-alanyl-D-alanine <=> Undecaprenyl-diphospho-N-acetylmuramoyl-(N-acetylglucosamine)-L-alanyl-D-glutamyl-meso-2,6-diaminopimeloyl-D-alanyl-D-alanine. Undecaprenyl-diphospho-N-acetylmuramoyl-L-alanyl-D-glutamyl-meso-2,6-diaminopimeloyl-D-alanyl-D-alanine + UDP-N-acetyl-alpha-D-glucosamine <=> Undecaprenyl-diphospho-N-acetylmuramoyl-(N-acetylglucosamine)-L-alanyl-D-glutamyl-meso-2,6-diaminopimeloyl-D-alanyl-D-alanine + UDP (R05032, EC 2.4.1.227). Catalysed by UDP-N-acetylglucosamine--N-acetylmuramyl-(pentapeptide) pyrophosphoryl-undecaprenol N-acetylglucosamine transferase: murG (DVA86_08315).
Sucrose <=> D-Glucose + D-Fructose. Sucrose + H2O <=> D-Fructose + D-Glucose (R00801, EC 3.2.1.20). Catalysed by alpha-glucosidase: DVA86_02255, DVA86_11085, DVA86_12810, DVA86_23910, DVA86_24670.
alpha,alpha-Trehalose <=> D-Glucose. alpha,alpha-Trehalose + H2O <=> 2 D-Glucose (R00010, EC 3.2.1.28). Catalysed by alpha,alpha-trehalase: DVA86_00085.
UDP-glucose <=> alpha,alpha'-Trehalose 6-phosphate. UDP-glucose + alpha-D-Glucose 6-phosphate <=> UDP + alpha,alpha'-Trehalose 6-phosphate (R02737, EC 2.4.1.15). Catalysed by trehalose 6-phosphate synthase: DVA86_33955.
alpha,alpha'-Trehalose 6-phosphate <=> alpha,alpha-Trehalose. alpha,alpha'-Trehalose 6-phosphate + H2O <=> alpha,alpha-Trehalose + Orthophosphate (R02778, EC 3.1.3.12). Catalysed by trehalose 6-phosphate phosphatase: otsB (DVA86_33965).
Cellobiose <=> D-Glucose. Cellobiose + H2O <=> 2 D-Glucose (R00306, EC 3.2.1.21). Catalysed by beta-glucosidase: DVA86_27235; beta-glucosidase: DVA86_00250, DVA86_02285, DVA86_11915, DVA86_27215.
Cellulose <=> Cellodextrin. Cellulose + H2O <=> Cellulose + Cellodextrin (R11307, EC 3.2.1.4). Catalysed by endoglucanase: DVA86_04025, DVA86_18315.
Cellodextrin <=> Cellobiose. Cellodextrin + (n-2) H2O <=> (n-2) D-Glucose + Cellobiose (R02887, EC 3.2.1.21). Catalysed by beta-glucosidase: DVA86_27235; beta-glucosidase: DVA86_00250, DVA86_02285, DVA86_11915, DVA86_27215.
Cellodextrin <=> Cellobiose (R11308, EC 3.2.1.4). Catalysed by endoglucanase: DVA86_04025, DVA86_18315.
beta-D-Glucoside <=> D-Glucose. beta-D-Glucoside + H2O <=> D-Glucose + ROH (R03527, EC 3.2.1.21). Catalysed by beta-glucosidase: DVA86_27235; beta-glucosidase: DVA86_00250, DVA86_02285, DVA86_11915, DVA86_27215.
D-Glucuronolactone <=> D-Glucarate. D-Glucuronolactone + NAD+ + 2 H2O <=> D-Glucarate + NADH + H+ (R02957, EC 1.2.1.3). Catalysed by aldehyde dehydrogenase (NAD+): DVA86_08720, DVA86_13995, DVA86_15615, DVA86_16525, DVA86_18505.
D-Glucarate <=> 5-Dehydro-4-deoxy-D-glucarate. D-Glucarate <=> 5-Dehydro-4-deoxy-D-glucarate + H2O (R02752, EC 4.2.1.40). Catalysed by glucarate dehydratase: DVA86_16605.
5-Dehydro-4-deoxy-D-glucarate <=> 2,5-Dioxopentanoate. 5-Dehydro-4-deoxy-D-glucarate <=> 2,5-Dioxopentanoate + H2O + CO2 (R02279, EC 4.2.1.41). Catalysed by 5-dehydro-4-deoxyglucarate dehydratase: DVA86_10620, DVA86_13590.
5-Dehydro-4-deoxy-D-glucarate <=> 2-Hydroxy-3-oxopropanoate. 5-Dehydro-4-deoxy-D-glucarate <=> Pyruvate + 2-Hydroxy-3-oxopropanoate (R02754, EC 4.1.2.20). Catalysed by 2-dehydro-3-deoxyglucarate aldolase: DVA86_34465.
D-Glucarate <=> 2-Dehydro-3-deoxy-D-glucarate. D-Glucarate <=> 2-Dehydro-3-deoxy-D-glucarate + H2O (R08056, EC 4.2.1.40). Catalysed by glucarate dehydratase: DVA86_16605.
L-Gulonate <=> D-Fructuronate. L-Gulonate + NAD+ <=> D-Fructuronate + NADH + H+ (R10848, EC 1.1.1.380). Catalysed by L-gulonate 5-dehydrogenase: DVA86_07280.
L-Xylulose <=> L-Xylulose 1-phosphate. ATP + L-Xylulose <=> ADP + L-Xylulose 1-phosphate (R01902, EC 2.7.1.5). Catalysed by rhamnulokinase: DVA86_04735.
L-Arabinose <=> L-Ribulose (R01761, EC 5.3.1.4). Catalysed by L-arabinose isomerase: DVA86_04690.
O-Succinyl-L-homoserine <=> 2-Oxobutanoate. O-Succinyl-L-homoserine + H2O <=> 2-Oxobutanoate + Succinate + Ammonia (R00999, EC 2.5.1.48). Catalysed by cystathionine gamma-synthase: DVA86_15275.
O-Succinyl-L-homoserine <=> L-Homocysteine. O-Succinyl-L-homoserine + Hydrogen sulfide <=> L-Homocysteine + Succinate (R01288, EC 2.5.1.48). Catalysed by cystathionine gamma-synthase: DVA86_15275.
Indole-3-acetaldehyde <=> Indole-3-acetate. Indole-3-acetaldehyde + NAD+ + H2O <=> Indole-3-acetate + NADH + H+ (R02678, EC 1.2.1.3). Catalysed by aldehyde dehydrogenase (NAD+): DVA86_08720, DVA86_13995, DVA86_15615, DVA86_16525, DVA86_18505.
(Indol-3-yl)acetamide <=> Indole-3-acetate. (Indol-3-yl)acetamide + H2O <=> Indole-3-acetate + Ammonia (R03096, EC 3.5.1.4). Catalysed by amidase: DVA86_08925, DVA86_12680, DVA86_24445, DVA86_24660, DVA86_26725, DVA86_27010, DVA86_27770.
(Indol-3-yl)acetamide <=> 3-Indoleacetonitrile. (Indol-3-yl)acetamide <=> 3-Indoleacetonitrile + H2O (R04020, EC 4.2.1.84). Catalysed by nitrile hydratase subunit alpha: DVA86_28630.
L-Formylkynurenine <=> Formylanthranilate. L-Formylkynurenine + H2O <=> Formylanthranilate + L-Alanine (R03936, EC 3.7.1.3). Catalysed by kynureninase: kynU.
Anthranilate <=> L-Kynurenine. L-Kynurenine + H2O <=> Anthranilate + L-Alanine (R00987, EC 3.7.1.3). Catalysed by kynureninase: kynU.
3-Hydroxyanthranilate <=> Cinnavalininate. 2 3-Hydroxyanthranilate + 4 Oxygen <=> Cinnavalininate + 2 Superoxide + 2 Hydrogen peroxide + 2 H+ (R02670, EC 1.11.1.21, 1.11.1.6). Catalysed by catalase: DVA86_00110, DVA86_01550, DVA86_16330, DVA86_29750; catalase-peroxidase: katG.
Nicotinate D-ribonucleotide <=> Nicotinate. Nicotinate D-ribonucleotide + Diphosphate + ADP + Orthophosphate <=> Nicotinate + 5-Phospho-alpha-D-ribose 1-diphosphate + ATP + H2O + H+ (R01724, EC 6.3.4.21). Catalysed by nicotinate phosphoribosyltransferase: DVA86_32055.
Nicotinate <=> Nicotinamide. Nicotinamide + H2O <=> Nicotinate + Ammonia (R01268, EC 3.5.1.19). Catalysed by nicotinamidase/pyrazinamidase: DVA86_32050.
Nicotinate D-ribonucleotide <=> Deamino-NAD+. Deamino-NAD+ + H2O <=> AMP + Nicotinate D-ribonucleotide (R03004, EC 3.6.1.22). Catalysed by NAD+ diphosphatase: DVA86_01680.
Nicotinate D-ribonucleotide <=> Nicotinate D-ribonucleoside. Nicotinate D-ribonucleotide + H2O <=> Nicotinate D-ribonucleoside + Orthophosphate (R03346, EC 3.1.3.5). Catalysed by 5'-nucleotidase: DVA86_02915, DVA86_34020; 5'-nucleotidase: DVA86_18330.
Nicotinate D-ribonucleoside <=> Nicotinate. Nicotinate D-ribonucleoside + Orthophosphate <=> Nicotinate + alpha-D-Ribose 1-phosphate + H+ (R02295, EC 2.4.2.1). Catalysed by purine-nucleoside phosphorylase: DVA86_15585.
NAD+ <=> NADP+. ATP + NAD+ <=> ADP + NADP+ (R00104, EC 2.7.1.23). Catalysed by NAD+ kinase: DVA86_27645.
dGDP <=> dGTP. dGTP + Pyruvate <=> dGDP + Phosphoenolpyruvate (R01858, EC 2.7.1.40). Catalysed by pyruvate kinase: pyk.
dGDP <=> dGMP. ATP + dGMP <=> ADP + dGDP (R02090, EC 2.7.4.8). Catalysed by guanylate kinase: DVA86_06825.
dCDP <=> dCMP. ATP + dCMP <=> ADP + dCDP (R01665, EC 2.7.4.25). Catalysed by CMP/dCMP kinase: DVA86_25670.
Links Enzyme N6-(lipoyl)lysine + 4-Methyl-2-oxopentanoate and [Dihydrolipoyllysine-residue (2-methylpropanoyl)transferase] S-(3-methylbutanoyl)dihydrolipoyllysine. 4-Methyl-2-oxopentanoate + Enzyme N6-(lipoyl)lysine <=> [Dihydrolipoyllysine-residue (2-methylpropanoyl)transferase] S-(3-methylbutanoyl)dihydrolipoyllysine + CO2 (R01702, EC 1.2.4.4). Catalysed by 2-oxoisovalerate dehydrogenase E1 component subunit alpha: pdhA; 2-oxoisovalerate dehydrogenase E1 component subunit beta: DVA86_02645, DVA86_12960.
L-Alanine <=> Pyruvate. L-Alanine + NAD+ + H2O <=> Pyruvate + Ammonia + NADH + H+ (R00396, EC 1.4.1.1). Catalysed by alanine dehydrogenase: ald (DVA86_25620).
L-Alanine <=> D-Alanine (R00401, EC 5.1.1.1). Catalysed by alanine racemase: alr (DVA86_04665).
Formate <=> CO2. Formate + NAD+ <=> H+ + CO2 + NADH (R00519, EC 1.17.1.9). Catalysed by formate dehydrogenase major subunit: DVA86_16265; formate dehydrogenase iron-sulfur subunit: DVA86_16270.
Formyl-CoA + Oxalate <=> Oxalyl-CoA + Formate. Formyl-CoA + Oxalate <=> Formate + Oxalyl-CoA (R07290, EC 2.8.3.16). Catalysed by formyl-CoA transferase: frc (DVA86_02195).
L-Citrulline <=> L-Arginine. L-Arginine + H2O <=> L-Citrulline + Ammonia (R00552, EC 3.5.3.6). Catalysed by arginine deiminase: DVA86_22295.
4-Guanidinobutanamide <=> 4-Guanidinobutanoate. 4-Guanidinobutanamide + H2O <=> 4-Guanidinobutanoate + Ammonia (R03180, EC 3.5.1.4). Catalysed by amidase: DVA86_08925, DVA86_12680, DVA86_24445, DVA86_24660, DVA86_26725, DVA86_27010, DVA86_27770.
4-Guanidinobutanoate <=> 4-Aminobutanoate. L-Arginine + 4-Aminobutanoate <=> L-Ornithine + 4-Guanidinobutanoate (R01989, EC 2.1.4.1). Catalysed by glycine amidinotransferase: DVA86_32550.
D-Arginine <=> 5-Guanidino-2-oxopentanoate. D-Arginine + H2O + Oxygen <=> 5-Guanidino-2-oxopentanoate + Ammonia + Hydrogen peroxide (R02923, EC 1.4.3.3). Catalysed by D-amino-acid oxidase: DVA86_07875.
Indole <=> L-Tryptophan. L-Tryptophan + H2O <=> Indole + Pyruvate + Ammonia (R00673, EC 4.1.99.1). Catalysed by tryptophanase: tnaA (DVA86_19370).
Indole <=> L-Tryptophan. L-Serine + Indole <=> L-Tryptophan + H2O (R00674, EC 4.2.1.20). Catalysed by tryptophan synthase alpha chain: DVA86_21695, DVA86_28830; tryptophan synthase beta chain: trpB.
Pyridoxal phosphate <=> Pyridoxamine phosphate. Pyridoxamine phosphate + H2O + Oxygen <=> Pyridoxal phosphate + Ammonia + Hydrogen peroxide (R00277, EC 1.4.3.5). Catalysed by pyridoxamine 5'-phosphate oxidase: pdxH.
D-Gluconic acid <=> D-Glucono-1,5-lactone. D-Glucono-1,5-lactone + H2O <=> D-Gluconic acid (R01519, EC 3.1.1.17). Catalysed by gluconolactonase: DVA86_06060.
D-Gluconic acid <=> 6-Phospho-D-gluconate. ATP + D-Gluconic acid <=> ADP + 6-Phospho-D-gluconate (R01737, EC 2.7.1.12). Catalysed by gluconokinase: DVA86_26995.
O-Phospho-L-serine <=> L-Cysteine. O-Phospho-L-serine + Hydrogen sulfide <=> L-Cysteine + Orthophosphate (R07274, EC 2.5.1.47). Catalysed by cysteine synthase: DVA86_04515.
O-Phospho-L-serine <=> S-Sulfo-L-cysteine. O-Phospho-L-serine + Thiosulfate <=> S-Sulfo-L-cysteine + Orthophosphate (R12092, EC 2.8.5.1). Catalysed by S-sulfo-L-cysteine synthase (3-phospho-L-serine-dependent): DVA86_18890.
3-Hydroxy-9,10-secoandrosta-1,3,5(10)-triene-9,17-dione <=> 3,4-Dihydroxy-9,10-secoandrosta-1,3,5(10)-triene-9,17-dione. 3-Hydroxy-9,10-secoandrosta-1,3,5(10)-triene-9,17-dione + Reduced FMN + Oxygen <=> 3,4-Dihydroxy-9,10-secoandrosta-1,3,5(10)-triene-9,17-dione + FMN + H2O (R09819, EC 1.14.14.12). Catalysed by 3-hydroxy-9,10-secoandrosta-1,3,5(10)-triene-9,17-dione monooxygenase reductase component: DVA86_18255.
Thymine <=> Thymidine. Thymidine + Orthophosphate <=> Thymine + 2-Deoxy-D-ribose 1-phosphate (R01570, EC 2.4.2.4). Catalysed by thymidine phosphorylase: DVA86_28490.
Thymidine <=> dTMP. ATP + Thymidine <=> ADP + dTMP (R01567, EC 2.7.1.21). Catalysed by thymidine kinase: DVA86_12865.
dTTP <=> dTMP. dTTP + H2O <=> dTMP + Diphosphate (R11323, EC 3.6.1.-). Catalysed by nucleoside triphosphate pyrophosphatase: DVA86_15545.
Thymidine <=> dTMP. dTMP + H2O <=> Thymidine + Orthophosphate (R01569, EC 3.1.3.5). Catalysed by 5'-nucleotidase: DVA86_02915, DVA86_34020; 5'-nucleotidase: DVA86_18330.
7,8-Diaminononanoate <=> 8-Amino-7-(carboxyamino)nonanoate. 7,8-Diaminononanoate + CO2 <=> 8-Amino-7-(carboxyamino)nonanoate (R12933, EC 6.3.3.3). Catalysed by dethiobiotin synthetase: DVA86_15140.
3-Hydroxypimeloyl-CoA <=> 3-Oxopimeloyl-CoA. 3-Hydroxypimeloyl-CoA + NAD+ <=> 3-Oxopimeloyl-CoA + NADH + H+ (R05305, EC 1.1.1.35). Catalysed by 3-hydroxyacyl-CoA dehydrogenase / enoyl-CoA hydratase / 3-hydroxybutyryl-CoA epimerase: DVA86_07845.
3-Oxopimeloyl-CoA <=> Glutaryl-CoA. 3-Oxopimeloyl-CoA + CoA <=> Glutaryl-CoA + Acetyl-CoA (R05586, EC 2.3.1.16). Catalysed by acetyl-CoA acyltransferase: DVA86_07225, DVA86_09730, DVA86_24125.
Biotin <=> Biotinyl-5'-AMP. ATP + Biotin <=> Diphosphate + Biotinyl-5'-AMP (R01074, EC 6.3.4.15). Catalysed by BirA family transcriptional regulator, biotin operon repressor / biotin---[acetyl-CoA-carboxylase] ligase: DVA86_15490.
Biotinyl-5'-AMP <=> Holo-[carboxylase]. Biotinyl-5'-AMP + Apo-[carboxylase] <=> AMP + Holo-[carboxylase] (R05145, EC 6.3.4.15). Catalysed by BirA family transcriptional regulator, biotin operon repressor / biotin---[acetyl-CoA-carboxylase] ligase: DVA86_15490.
(S)-Allantoin <=> (R)(-)-Allantoin (R03925, EC 5.1.99.3). Catalysed by allantoin racemase: DVA86_23370.
Urea <=> HCO3-. Urea + 2 H2O <=> HCO3- + 2 Ammonia (R13420, EC 3.5.1.5). Catalysed by urease subunit alpha: DVA86_02040; urease subunit beta: DVA86_02035; urease subunit gamma: DVA86_02030.
HCO3- <=> CO2. HCO3- + H+ <=> CO2 + H2O (R10092, EC 4.2.1.1). Catalysed by carbonic anhydrase: DVA86_08270, DVA86_14180, DVA86_28330.
alpha-Maltose 1-phosphate <=> Amylose. alpha-Maltose 1-phosphate + Amylose(n) <=> Orthophosphate + Amylose(n+2) (R09994, EC 2.4.99.16). Catalysed by starch synthase (maltosyl-transferring): DVA86_16955.
Starch <=> Dextrin. Starch <=> Dextrin + Maltose (R02112, EC 3.2.1.1). Catalysed by alpha-amylase: DVA86_04170, DVA86_34090; maltose alpha-D-glucosyltransferase / alpha-amylase: treS (DVA86_16960).
Maltodextrin <=> Maltose. Maltodextrin + H2O <=> Maltose (R11262, EC 3.2.1.1). Catalysed by alpha-amylase: DVA86_04170, DVA86_34090; maltose alpha-D-glucosyltransferase / alpha-amylase: treS.
Maltose <=> D-Glucose. Maltose + H2O <=> 2 D-Glucose (R00028, EC 3.2.1.20). Catalysed by alpha-glucosidase: DVA86_02255, DVA86_11085, DVA86_12810, DVA86_23910, DVA86_24670.
Maltose <=> alpha,alpha-Trehalose (R01557, EC 5.4.99.16). Catalysed by maltose alpha-D-glucosyltransferase / alpha-amylase: treS.
Maltose <=> D-Glucose. Amylose + n D-Glucose <=> n Maltose (R05196, EC 2.4.1.25). Catalysed by 4-alpha-glucanotransferase: malQ.
Maltose <=> alpha-Maltose 1-phosphate. ATP + Maltose <=> ADP + alpha-Maltose 1-phosphate (R09945, EC 2.7.1.175). Catalysed by maltokinase: DVA86_16965.
S-Adenosyl-L-homocysteine <=> S-Inosyl-L-homocysteine. S-Adenosyl-L-homocysteine + H2O <=> S-Inosyl-L-homocysteine + Ammonia (R00193, EC 3.5.4.28). Catalysed by 5-methylthioadenosine/S-adenosylhomocysteine deaminase: DVA86_16260.
4a-Hydroxytetrahydrobiopterin <=> Dihydrobiopterin. 4a-Hydroxytetrahydrobiopterin <=> Dihydrobiopterin + H2O (R04734, EC 4.2.1.96). Catalysed by 4a-hydroxytetrahydrobiopterin dehydratase: DVA86_00905, DVA86_32835.
Naringenin 7-O-beta-D-glucoside <=> Naringin. Naringin + H2O <=> Naringenin 7-O-beta-D-glucoside + beta-L-Rhamnose (R13064, EC 3.2.1.40). Catalysed by alpha-L-rhamnosidase: DVA86_04720.
Naringenin <=> Naringenin 7-O-beta-D-glucoside. Naringenin 7-O-beta-D-glucoside + H2O <=> Naringenin + beta-D-Glucose (R13081, EC 3.2.1.21). Catalysed by beta-glucosidase: DVA86_27235; beta-glucosidase: DVA86_00250, DVA86_02285, DVA86_11915, DVA86_27215.
(S)-3-Sulfolactate <=> 3-Sulfopyruvate. (S)-3-Sulfolactate + NAD+ <=> 3-Sulfopyruvate + NADH + H+ (R05693, EC 1.1.1.310). Catalysed by (S)-sulfolactate dehydrogenase: DVA86_02090.
(2R)-3-Sulfolactate <=> 3-Sulfopyruvate. (2R)-3-Sulfolactate + NADP+ <=> 3-Sulfopyruvate + NADPH + H+ (R07137, EC 1.1.1.338). Catalysed by (2R)-3-sulfolactate dehydrogenase (NADP+): DVA86_02085.
(2R)-3-Sulfolactate <=> Pyruvate. (2R)-3-Sulfolactate <=> Pyruvate + HSO3- (R07633, EC 4.4.1.24). Catalysed by (2R)-sulfolactate sulfo-lyase subunit alpha: DVA86_02100; (2R)-sulfolactate sulfo-lyase subunit beta: DVA86_02095.
L-2,4-Diaminobutanoate <=> 1,3-Diaminopropane. L-2,4-Diaminobutanoate <=> 1,3-Diaminopropane + CO2 (R07650, EC 4.1.1.86). Catalysed by L-2,4-diaminobutyrate decarboxylase: DVA86_27695.
Ectoine <=> 5-Hydroxyectoine. Ectoine + 2-Oxoglutarate + Oxygen <=> 5-Hydroxyectoine + Succinate + CO2 (R08050, EC 1.14.11.55). Catalysed by ectoine hydroxylase: thpD (DVA86_30390).
(S)-4-Hydroxymandelonitrile <=> Dhurrin. Dhurrin + H2O <=> (S)-4-Hydroxymandelonitrile + beta-D-Glucose (R10035, EC 3.2.1.21). Catalysed by beta-glucosidase: DVA86_27235; beta-glucosidase: DVA86_00250, DVA86_02285, DVA86_11915, DVA86_27215.
N-Acylsphingosine <=> Glucosylceramide. Glucosylceramide + H2O <=> D-Glucose + N-Acylsphingosine (R01498, EC 3.2.1.45). Catalysed by glucosylceramidase: DVA86_00245.
Galactosylceramide <=> GM4. Galactosylceramide + N-Acetylneuraminate <=> GM4 + H2O (R04018, EC 3.2.1.18). Catalysed by sialidase-1: DVA86_09365, DVA86_13855.
Reduced FMN <=> FMN. Reduced FMN + NADP+ <=> FMN + NADPH + H+ (R05706, EC 1.5.1.38). Catalysed by FMN reductase: ssuE, DVA86_31575.
Reduced FMN <=> Prenylated FMNH2. Dimethylallyl phosphate + Reduced FMN <=> Prenylated FMNH2 + Orthophosphate (R11225, EC 2.5.1.129). Catalysed by flavin prenyltransferase: DVA86_10830.
Formaldehyde <=> Formate. Formaldehyde + NAD+ + H2O <=> Formate + NADH + H+ (R00604, EC 1.2.1.46). Catalysed by glutathione-independent formaldehyde dehydrogenase: DVA86_27245, DVA86_28445.
(GalNAc)2 (GlcA)1 (S)2 <=> DWA-2. G12336 + H2O <=> DWA-2 + N-Acetylgalactosamine 4-sulfate (R07825, EC 3.2.1.35). Catalysed by hyaluronoglucosaminidase: DVA86_01050, DVA86_23390.
D-Galacturonate <=> D-Galactaro-1,5-lactone. D-Galacturonate + NAD+ <=> D-Galactaro-1,5-lactone + NADH + H+ (R10841, EC 1.1.1.203). Catalysed by uronate dehydrogenase: DVA86_10615.
Sarcosine <=> Betaine. 2 S-Adenosyl-L-methionine + Sarcosine <=> 2 S-Adenosyl-L-homocysteine + Betaine (R10061, EC 2.1.1.157). Catalysed by glycine/sarcosine/dimethylglycine N-methyltransferase: DVA86_18535.
5-Oxoproline <=> L-Glutamate. ATP + 5-Oxoproline + 2 H2O <=> ADP + Orthophosphate + L-Glutamate (R00251, EC 3.5.2.9). Catalysed by 5-oxoprolinase (ATP-hydrolysing): DVA86_23985; 5-oxoprolinase (ATP-hydrolysing) subunit A: DVA86_19275, DVA86_26220.
Propanoate <=> Propanoyl-CoA. ATP + Propanoate + CoA <=> AMP + Diphosphate + Propanoyl-CoA (R00925, EC 6.2.1.1). Catalysed by acetyl-CoA synthetase: DVA86_00095, acs, DVA86_30910.
Propanoate <=> Propanoyl phosphate. ATP + Propanoate <=> ADP + Propanoyl phosphate (R01353, EC 2.7.2.1). Catalysed by acetate kinase: DVA86_25430.
D-Tagatose 6-phosphate <=> D-Tagatose 1,6-bisphosphate. D-Tagatose 6-phosphate + ATP <=> D-Tagatose 1,6-bisphosphate + ADP (R03236, EC 2.7.1.11). Catalysed by ATP-dependent phosphofructokinase / diphosphate-dependent phosphofructokinase: DVA86_08065, DVA86_17040.
myo-Inositol 4-phosphate <=> myo-Inositol. myo-Inositol 4-phosphate + H2O <=> myo-Inositol + Orthophosphate (R01186, EC 3.1.3.25). Catalysed by myo-inositol-1(or 4)-monophosphatase: DVA86_12905.
Glycerone <=> Glycerone phosphate. Phosphoenolpyruvate + Glycerone <=> Pyruvate + Glycerone phosphate (R01012, EC 2.7.1.121). Catalysed by phosphoenolpyruvate---glycerone phosphotransferase subunit DhaK: dhaK (DVA86_12990), dhaK (DVA86_32675); phosphoenolpyruvate---glycerone phosphotransferase subunit DhaL: dhaL (DVA86_12995); phosphoenolpyruvate---glycerone phosphotransferase subunit DhaM: DVA86_12980.
4-Aminobutyraldehyde <=> 4-Aminobutanoate. 4-Aminobutyraldehyde + NADP+ + H2O <=> 4-Aminobutanoate + NADPH + H+ (R01986, EC 1.2.1.3). Catalysed by aldehyde dehydrogenase (NAD+): DVA86_08720, DVA86_13995, DVA86_15615, DVA86_16525, DVA86_18505.
4-Aminobutyraldehyde <=> 4-Aminobutanoate. 4-Aminobutyraldehyde + NAD+ + H2O <=> 4-Aminobutanoate + NADH + H+ (R02549, EC 1.2.1.3). Catalysed by aldehyde dehydrogenase (NAD+): DVA86_08720, DVA86_13995, DVA86_15615, DVA86_16525, DVA86_18505.
3,4-Dihydroxymandelaldehyde <=> 3,4-Dihydroxyphenylethyleneglycol. 3,4-Dihydroxyphenylethyleneglycol + NAD+ <=> 3,4-Dihydroxymandelaldehyde + NADH + H+ (R04880, EC 1.1.1.1). Catalysed by alcohol dehydrogenase, propanol-preferring: DVA86_02025.
Creatinine <=> Creatine. Creatinine + H2O <=> Creatine (R01884, EC 3.5.2.10). Catalysed by creatinine amidohydrolase: DVA86_07365.
Creatinine <=> N-Methylhydantoin. Creatinine + H2O <=> N-Methylhydantoin + Ammonia (R02922, EC 3.5.4.21). Catalysed by cytosine/creatinine deaminase: DVA86_05210.
N-Methylhydantoin <=> N-Carbamoylsarcosine. ATP + N-Methylhydantoin + 2 H2O <=> ADP + Orthophosphate + N-Carbamoylsarcosine (R03187, EC 3.5.2.14). Catalysed by N-methylhydantoinase A: DVA86_24530; N-methylhydantoinase B: DVA86_24535.
L-Glutamate 5-semialdehyde <=> L-Glutamate. L-Glutamate 5-semialdehyde + NAD+ + H2O <=> L-Glutamate + NADH + H+ (R00245, EC 1.2.1.88). Catalysed by 1-pyrroline-5-carboxylate dehydrogenase: pruA.
D-Galactose <=> D-Tagatose (R13545, EC 5.3.1.4). Catalysed by L-arabinose isomerase: DVA86_04690.
Arabinan <=> L-Arabinose. Arabinan + H2O <=> Arabinan + L-Arabinose (R01762, EC 3.2.1.55). Catalysed by alpha-L-arabinofuranosidase: DVA86_21440, DVA86_28750.
Lactose <=> alpha-D-Glucose + D-Galactose. Lactose + H2O <=> alpha-D-Glucose + D-Galactose (R01678, EC 3.2.1.23). Catalysed by beta-galactosidase: DVA86_04080, DVA86_17060.
Raffinose <=> Sucrose. Raffinose + H2O <=> D-Galactose + Sucrose (R01103, EC 3.2.1.22). Catalysed by alpha-galactosidase: DVA86_20185; alpha-galactosidase: DVA86_21705.
Melibiose <=> D-Glucose. Melibiose + H2O <=> D-Galactose + D-Glucose (R01101, EC 3.2.1.22). Catalysed by alpha-galactosidase: DVA86_20185; alpha-galactosidase: DVA86_21705.
D-Gal alpha 1->6D-Gal alpha 1->6D-Glucose <=> D-Galactose. D-Gal alpha 1->6D-Gal alpha 1->6D-Glucose + H2O <=> D-Galactose + Melibiose (R05549, EC 3.2.1.22). Catalysed by alpha-galactosidase: DVA86_20185; alpha-galactosidase: DVA86_21705.
Raffinose <=> Stachyose. Stachyose + H2O <=> Raffinose + D-Galactose (R03634, EC 3.2.1.22). Catalysed by alpha-galactosidase: DVA86_20185; alpha-galactosidase: DVA86_21705.
sn-Glycerol 3-phosphate <=> Glycerol. sn-Glycerol 3-phosphate + H2O <=> Glycerol + Orthophosphate (R00841, EC 3.1.3.21). Catalysed by glycerol-1-phosphatase: DVA86_27685.
sn-Glycerol 3-phosphate <=> Glycerone phosphate. sn-Glycerol 3-phosphate + NAD+ <=> Glycerone phosphate + NADH + H+ (R00842, EC 1.1.1.94). Catalysed by glycerol-3-phosphate dehydrogenase (NAD(P)+): DVA86_11540.
sn-Glycerol 3-phosphate <=> Glycerone phosphate. sn-Glycerol 3-phosphate + NADP+ <=> Glycerone phosphate + NADPH + H+ (R00844, EC 1.1.1.94). Catalysed by glycerol-3-phosphate dehydrogenase (NAD(P)+): DVA86_11540.
sn-Glycerol 3-phosphate <=> Glycerol. ATP + Glycerol <=> ADP + sn-Glycerol 3-phosphate (R00847, EC 2.7.1.30). Catalysed by glycerol kinase: glpK (DVA86_05710), glpK (DVA86_23930).
sn-Glycerol 3-phosphate <=> Glycerone phosphate. sn-Glycerol 3-phosphate + FAD <=> Glycerone phosphate + FADH2 (R00848, EC 1.1.5.3). Catalysed by glycerol-3-phosphate dehydrogenase: DVA86_05715, DVA86_07305, DVA86_32210.
1,2-Diacyl-sn-glycerol <=> Phosphatidate. ATP + 1,2-Diacyl-sn-glycerol <=> ADP + Phosphatidate (R02240, EC 2.7.1.107). Catalysed by diacylglycerol kinase (ATP): DVA86_05575.
N-Acetyl-D-glucosamine 6-phosphate <=> D-Glucosamine 6-phosphate. N-Acetyl-D-glucosamine 6-phosphate + H2O <=> D-Glucosamine 6-phosphate + Acetate (R02059, EC 3.5.1.25). Catalysed by N-acetylglucosamine-6-phosphate deacetylase: nagA (DVA86_26545).
N-Acetyl-D-glucosamine 6-phosphate <=> N-Acetyl-D-mannosamine 6-phosphate (R02087, EC 5.1.3.9). Catalysed by N-acylglucosamine-6-phosphate 2-epimerase: DVA86_14905.
N-Acetyl-D-glucosamine 6-phosphate <=> N-Acetylmuramic acid 6-phosphate. (R)-Lactate + N-Acetyl-D-glucosamine 6-phosphate <=> N-Acetylmuramic acid 6-phosphate + H2O (R08555, EC 4.2.1.126). Catalysed by N-acetylmuramic acid 6-phosphate etherase: murQ (DVA86_25575).
cis-4-Hydroxy-D-proline <=> 1-Pyrroline-4-hydroxy-2-carboxylate. cis-4-Hydroxy-D-proline + Oxygen <=> 1-Pyrroline-4-hydroxy-2-carboxylate + Hydrogen peroxide (R04221, EC 1.4.3.3). Catalysed by D-amino-acid oxidase: DVA86_07875.
1-Aminocyclopropane-1-carboxylate <=> 2-Oxobutanoate. 1-Aminocyclopropane-1-carboxylate + H2O <=> 2-Oxobutanoate + Ammonia (R00997, EC 3.5.99.7). Catalysed by 1-aminocyclopropane-1-carboxylate deaminase: DVA86_02565.
Phytic acid <=> D-myo-Inositol 1,2,4,5,6-pentakisphosphate. Phytic acid + H2O <=> D-myo-Inositol 1,2,4,5,6-pentakisphosphate + Orthophosphate (R03371, EC 3.1.3.8). Catalysed by 3-phytase: DVA86_31215.
Lactosylceramide <=> Globotriaosylceramide. H2O + Globotriaosylceramide <=> D-Galactose + Lactosylceramide (R05961, EC 3.2.1.22). Catalysed by alpha-galactosidase: DVA86_20185; alpha-galactosidase: DVA86_21705.
Globotriaosylceramide <=> Globoside. H2O + Globoside <=> N-Acetyl-D-galactosamine + Globotriaosylceramide (R05963, EC 3.2.1.52). Catalysed by hexosaminidase: DVA86_11335, DVA86_11985, DVA86_27025.
GM3 <=> GM2. GM2 + H2O <=> GM3 + N-Acetyl-D-galactosamine (R06004, EC 3.2.1.52). Catalysed by hexosaminidase: DVA86_11335, DVA86_11985, DVA86_27025.
